sulfolipid synthesis, prokaryotic pathway in an organism or community that the file does not name
Subsystem of Model Exported from COBRA Toolbox (emilpaulitz/PCM), a genome-scale metabolic model of an organism or community that the file does not name. It holds 4 reactions and 4 genes.

1. sulfoquinovosyl transferase, EC 2.4.1.-
   UDP-6-sulfoquinovose [chloroplast] + [GL0201] DG(18:1(9Z)/16:0), prokaryotic [chloroplastMembrane] → Uridine diphosphate [chloroplast] + H+, proton [chloroplast] + [GL0501] SQDG(18:1(9Z)/16:0), prokaryotic [chloroplastMembrane]
   Genes: ATBur_0_5G10230

2. omega-6 fatty acid desaturase, chloroplastic, EC 1.14.19.23
   O2, oxygen [chloroplast] + 2 H+, proton [chloroplast] + 2 Reduced ferredoxin [chloroplast] + [GL0501] SQDG(18:1(9Z)/16:0), prokaryotic [chloroplastMembrane] → 2 H2O, water [chloroplast] + 2 Oxidized ferredoxin [chloroplast] + [GL0501] SQDG(18:2(9Z,12Z)/16:0), prokaryotic [chloroplastMembrane]
   Genes: ATBur_0_4G38080

3. sn-2 acyl-lipid omega-3 desaturase, chloroplastic, EC 1.14.19.35
   O2, oxygen [chloroplast] + 2 H+, proton [chloroplast] + 2 Reduced ferredoxin [chloroplast] + [GL0501] SQDG(18:2(9Z,12Z)/16:0), prokaryotic [chloroplastMembrane] → 2 H2O, water [chloroplast] + 2 Oxidized ferredoxin [chloroplast] + [GL0501] SQDG(18:3(9Z,12Z,15Z)/16:0), prokaryotic [chloroplastMembrane]
   Genes: ATBur_0_3G20070

4. sn-2 acyl-lipid omega-3 desaturase, chloroplastic, EC 1.14.19.35
   O2, oxygen [chloroplast] + 2 H+, proton [chloroplast] + 2 Reduced ferredoxin [chloroplast] + [GL0501] SQDG(18:2(9Z,12Z)/16:0), prokaryotic [chloroplastMembrane] → 2 H2O, water [chloroplast] + 2 Oxidized ferredoxin [chloroplast] + [GL0501] SQDG(18:3(9Z,12Z,15Z)/16:0), prokaryotic [chloroplastMembrane]
   Genes: ATBur_0_5G14420

Genes: ATBur_0_4G38080, ATBur_0_3G20070, ATBur_0_5G14420, ATBur_0_5G10230